Arachidonic acid metabolism in Homo sapiens
Subsystem of blankName (saracardoso/Metabolic_Models), a genome-scale metabolic model of Homo sapiens. It holds 118 reactions and 107 genes.

1. MAR00931, EC 1.14.14.1
   arachidonate + H+ + NADPH + O2 -> 7-HETE + H2O + NADP+  (cytosol)
   Genes: CYP3A43 or CYP2D6 or CYP3A5 or CYP2C18 or CYP2E1 or CYP2J2 or CYP19A1 or CYP1B1 or CYP2C9 or CYP2C8 or CYP1A1 or CYP1A2 or CYP4B1 or CYP2U1 or CYP3A4 or CYP3A7 or CYP2C19 or CYP2S1 or CYP4F11 or CYP4Z1 or CYP4F12 or CYP4X1 or CYP4F8 or CYP2B6 or CYP2F1 or CYP2A13 or CYP2A7 or CYP2A6 or CYP3A7-CYP3A51P

2. MAR00932, EC 1.14.14.1
   arachidonate + H+ + NADPH + O2 -> 8-HETE + H2O + NADP+  (cytosol)
   Genes: CYP3A43 or CYP2D6 or CYP3A5 or CYP2C18 or CYP2E1 or CYP2J2 or CYP19A1 or CYP1B1 or CYP2C9 or CYP2C8 or CYP1A1 or CYP1A2 or CYP4B1 or CYP2U1 or CYP3A4 or CYP3A7 or CYP2C19 or CYP2S1 or CYP4F11 or CYP4Z1 or CYP4F12 or CYP4X1 or CYP4F8 or CYP2B6 or CYP2F1 or CYP2A13 or CYP2A7 or CYP2A6 or CYP3A7-CYP3A51P

3. MAR00933, EC 1.14.14.1
   arachidonate + H+ + NADPH + O2 -> 9-HETE + H2O + NADP+  (cytosol)
   Genes: CYP3A43 or CYP2D6 or CYP3A5 or CYP2C18 or CYP2E1 or CYP2J2 or CYP19A1 or CYP1B1 or CYP2C9 or CYP2C8 or CYP1A1 or CYP1A2 or CYP4B1 or CYP2U1 or CYP3A4 or CYP3A7 or CYP2C19 or CYP2S1 or CYP4F11 or CYP4Z1 or CYP4F12 or CYP4X1 or CYP4F8 or CYP2B6 or CYP2F1 or CYP2A13 or CYP2A7 or CYP2A6 or CYP3A7-CYP3A51P

4. MAR00934, EC 1.14.14.1
   arachidonate + H+ + NADPH + O2 -> 10-HETE + H2O + NADP+  (cytosol)
   Genes: CYP3A43 or CYP2D6 or CYP3A5 or CYP2C18 or CYP2E1 or CYP2J2 or CYP19A1 or CYP1B1 or CYP2C9 or CYP2C8 or CYP1A1 or CYP1A2 or CYP4B1 or CYP2U1 or CYP3A4 or CYP3A7 or CYP2C19 or CYP2S1 or CYP4F11 or CYP4Z1 or CYP4F12 or CYP4X1 or CYP4F8 or CYP2B6 or CYP2F1 or CYP2A13 or CYP2A7 or CYP2A6 or CYP3A7-CYP3A51P

5. MAR00935, EC 1.14.14.1
   arachidonate + H+ + NADPH + O2 -> 11-HETE + H2O + NADP+  (cytosol)
   Genes: CYP3A43 or CYP2D6 or CYP3A5 or CYP2C18 or CYP2E1 or CYP2J2 or CYP19A1 or CYP1B1 or CYP2C9 or CYP2C8 or CYP1A1 or CYP1A2 or CYP4B1 or CYP2U1 or CYP3A4 or CYP3A7 or CYP2C19 or CYP2S1 or CYP4F11 or CYP4Z1 or CYP4F12 or CYP4X1 or CYP4F8 or CYP2B6 or CYP2F1 or CYP2A13 or CYP2A7 or CYP2A6 or CYP3A7-CYP3A51P

6. MAR00936, EC 1.14.14.1
   arachidonate + H+ + NADPH + O2 -> 13-HETE + H2O + NADP+  (cytosol)
   Genes: CYP3A43 or CYP2D6 or CYP3A5 or CYP2C18 or CYP2E1 or CYP2J2 or CYP19A1 or CYP1B1 or CYP2C9 or CYP2C8 or CYP1A1 or CYP1A2 or CYP4B1 or CYP2U1 or CYP3A4 or CYP3A7 or CYP2C19 or CYP2S1 or CYP4F11 or CYP4Z1 or CYP4F12 or CYP4X1 or CYP4F8 or CYP2B6 or CYP2F1 or CYP2A13 or CYP2A7 or CYP2A6 or CYP3A7-CYP3A51P

7. MAR00937, EC 1.14.14.1
   arachidonate + H+ + NADPH + O2 -> 16(R)-HETE + H2O + NADP+  (cytosol)
   Genes: CYP3A43 or CYP2D6 or CYP3A5 or CYP2C18 or CYP2E1 or CYP2J2 or CYP19A1 or CYP1B1 or CYP2C9 or CYP2C8 or CYP1A1 or CYP1A2 or CYP4B1 or CYP2U1 or CYP3A4 or CYP3A7 or CYP2C19 or CYP2S1 or CYP4F11 or CYP4Z1 or CYP4F12 or CYP4X1 or CYP4F8 or CYP2B6 or CYP2F1 or CYP2A13 or CYP2A7 or CYP2A6
   KEGG R07054; MetaNetX MNXR110764

8. MAR00938, EC 1.14.14.1
   arachidonate + H+ + NADPH + O2 -> 17-HETE + H2O + NADP+  (cytosol)
   Genes: CYP3A43 or CYP2D6 or CYP3A5 or CYP2C18 or CYP2E1 or CYP2J2 or CYP19A1 or CYP1B1 or CYP2C9 or CYP2C8 or CYP1A1 or CYP1A2 or CYP4B1 or CYP2U1 or CYP3A4 or CYP3A7 or CYP2C19 or CYP2S1 or CYP4F11 or CYP4Z1 or CYP4F12 or CYP4X1 or CYP4F8 or CYP2B6 or CYP2F1 or CYP2A13 or CYP2A7 or CYP2A6 or CYP3A7-CYP3A51P

9. MAR00939, EC 1.14.14.1
   arachidonate + H+ + NADPH + O2 -> 18-HETE + H2O + NADP+  (cytosol)
   Genes: CYP3A43 or CYP2D6 or CYP3A5 or CYP2C18 or CYP2E1 or CYP2J2 or CYP19A1 or CYP1B1 or CYP2C9 or CYP2C8 or CYP1A1 or CYP1A2 or CYP4B1 or CYP2U1 or CYP3A4 or CYP3A7 or CYP2C19 or CYP2S1 or CYP4F11 or CYP4Z1 or CYP4F12 or CYP4X1 or CYP4F8 or CYP2B6 or CYP2F1 or CYP2A13 or CYP2A7 or CYP2A6 or CYP3A7-CYP3A51P

10. MAR00940, EC 1.14.14.1
   arachidonate + H+ + NADPH + O2 -> 19(S)-HETE + H2O + NADP+  (cytosol)
   Genes: CYP3A43 or CYP2D6 or CYP3A5 or CYP2C18 or CYP2E1 or CYP2J2 or CYP19A1 or CYP1B1 or CYP2C9 or CYP2C8 or CYP1A1 or CYP1A2 or CYP4B1 or CYP2U1 or CYP3A4 or CYP3A7 or CYP2C19 or CYP2S1 or CYP4F11 or CYP4Z1 or CYP4F12 or CYP4X1 or CYP4F8 or CYP2B6 or CYP2F1 or CYP2A13 or CYP2A7 or CYP2A6
   KEGG R07046; MetaNetX MNXR110756

11. MAR00941, EC 1.14.15.3
   arachidonate + H+ + NADPH + O2 -> 20-hydroxy-arachidonate + H2O + NADP+  (cytosol)
   Genes: CYP4A22 or CYP4A11
   KEGG R07041; MetaNetX MNXR110751 Closed in the default model.

12. MAR00942, EC 1.14.14.1
   arachidonate + H+ + NADPH + O2 -> 5,6-EET + H2O + NADP+  (cytosol)
   Genes: CYP3A43 or CYP2D6 or CYP3A5 or CYP2C18 or CYP2E1 or CYP2J2 or CYP19A1 or CYP1B1 or CYP2C9 or CYP2C8 or CYP1A1 or CYP1A2 or CYP4B1 or CYP2U1 or CYP3A4 or CYP3A7 or CYP2C19 or CYP2S1 or CYP4F11 or CYP4Z1 or CYP4F12 or CYP4X1 or CYP4F8 or CYP2B6 or CYP2F1 or CYP2A13 or CYP2A7 or CYP2A6
   KEGG R07052; MetaNetX MNXR110762 Closed in the default model.

13. MAR00945, EC 3.3.2.9, 3.3.2.10
   5,6-EET + H2O -> 5,6-DHET  (cytosol)
   Genes: EPHX2 or EPHX1
   KEGG R07111; MetaNetX MNXR110819

14. MAR00943, EC 1.14.14.1
   arachidonate + FADH2 + O2 -> 5,6-EET + FAD + H2O  (cytosol)
   Genes: CYP3A43 or CYP2D6 or CYP3A5 or CYP2C18 or CYP2E1 or CYP2J2 or CYP19A1 or CYP1B1 or CYP2C9 or CYP2C8 or CYP1A1 or CYP1A2 or CYP4B1 or CYP2U1 or CYP3A4 or CYP3A7 or CYP2C19 or CYP2S1 or CYP4F11 or CYP4Z1 or CYP4F12 or CYP4X1 or CYP4F8 or CYP2B6 or CYP2F1 or CYP2A13 or CYP2A7 or CYP2A6 or CYP3A7-CYP3A51P
   Evidence: PMID 8651708
   MetaNetX MNXR103862 Closed in the default model.

15. MAR00944, EC 1.14.14.1
   arachidonate + FADH2 + O2 -> 5,6-EET + FAD + H2O  (endoplasmic reticulum)
   Genes: CYP3A43 or CYP2D6 or CYP3A5 or CYP2C18 or CYP2E1 or CYP2J2 or CYP19A1 or CYP1B1 or CYP2C9 or CYP2C8 or CYP1A1 or CYP1A2 or CYP4B1 or CYP2U1 or CYP3A4 or CYP3A7 or CYP2C19 or CYP2S1 or CYP4F11 or CYP4Z1 or CYP4F12 or CYP4X1 or CYP4F8 or CYP2B6 or CYP2F1 or CYP2A13 or CYP2A7 or CYP2A6 or CYP3A7-CYP3A51P
   Evidence: PMID 8651708
   MetaNetX MNXR103862

16. MAR00946, EC 1.14.14.1
   arachidonate + H+ + NADPH + O2 -> 8,9-EET + H2O + NADP+  (cytosol)
   Genes: CYP3A43 or CYP2D6 or CYP3A5 or CYP2C18 or CYP2E1 or CYP2J2 or CYP19A1 or CYP1B1 or CYP2C9 or CYP2C8 or CYP1A1 or CYP1A2 or CYP4B1 or CYP2U1 or CYP3A4 or CYP3A7 or CYP2C19 or CYP2S1 or CYP4F11 or CYP4Z1 or CYP4F12 or CYP4X1 or CYP4F8 or CYP2B6 or CYP2F1 or CYP2A13 or CYP2A7 or CYP2A6
   KEGG R07051; MetaNetX MNXR110761 Closed in the default model.

17. MAR00949, EC 3.3.2.9, 3.3.2.10
   8,9-EET + H2O -> 8,9-DHET  (cytosol)
   Genes: EPHX2 or EPHX1
   KEGG R07110; MetaNetX MNXR110818

18. MAR00947, EC 1.14.14.1
   arachidonate + FADH2 + O2 -> 8,9-EET + FAD + H2O  (cytosol)
   Genes: CYP3A43 or CYP2D6 or CYP3A5 or CYP2C18 or CYP2E1 or CYP2J2 or CYP19A1 or CYP1B1 or CYP2C9 or CYP2C8 or CYP1A1 or CYP1A2 or CYP4B1 or CYP2U1 or CYP3A4 or CYP3A7 or CYP2C19 or CYP2S1 or CYP4F11 or CYP4Z1 or CYP4F12 or CYP4X1 or CYP4F8 or CYP2B6 or CYP2F1 or CYP2A13 or CYP2A7 or CYP2A6 or CYP3A7-CYP3A51P
   Evidence: PMID 8651708
   MetaNetX MNXR103864 Closed in the default model.

19. MAR00948, EC 1.14.14.1
   arachidonate + FADH2 + O2 -> 8,9-EET + FAD + H2O  (endoplasmic reticulum)
   Genes: CYP3A43 or CYP2D6 or CYP3A5 or CYP2C18 or CYP2E1 or CYP2J2 or CYP19A1 or CYP1B1 or CYP2C9 or CYP2C8 or CYP1A1 or CYP1A2 or CYP4B1 or CYP2U1 or CYP3A4 or CYP3A7 or CYP2C19 or CYP2S1 or CYP4F11 or CYP4Z1 or CYP4F12 or CYP4X1 or CYP4F8 or CYP2B6 or CYP2F1 or CYP2A13 or CYP2A7 or CYP2A6 or CYP3A7-CYP3A51P
   Evidence: PMID 8651708
   MetaNetX MNXR103864

20. MAR00950, EC 1.14.14.1
   arachidonate + H+ + NADPH + O2 -> 11,12-EET + H2O + NADP+  (cytosol)
   Genes: CYP3A43 or CYP2D6 or CYP3A5 or CYP2C18 or CYP2E1 or CYP2J2 or CYP19A1 or CYP1B1 or CYP2C9 or CYP2C8 or CYP1A1 or CYP1A2 or CYP4B1 or CYP2U1 or CYP3A4 or CYP3A7 or CYP2C19 or CYP2S1 or CYP4F11 or CYP4Z1 or CYP4F12 or CYP4X1 or CYP4F8 or CYP2B6 or CYP2F1 or CYP2A13 or CYP2A7 or CYP2A6
   KEGG R07050; MetaNetX MNXR110760 Closed in the default model.

21. MAR00953, EC 3.3.2.9, 3.3.2.10
   11,12-EET + H2O -> 11,12-DHET  (cytosol)
   Genes: EPHX2 or EPHX1
   KEGG R07109; MetaNetX MNXR110817

22. MAR01065, EC 1.1.1.35, 1.3.3.6, 2.3.1.154, 2.3.1.16, 3.1.2.2, 4.2.1.17, 5.1.99.4, 6.2.1.-
   11,12-EET + ATP + CoA + 2 H2O + NAD+ + O2 -> 9,10-epoxy-(6Z,12Z)-octadecadienoic acid + acetyl-CoA + AMP + H2O2 + NADH + PPi  (cytosol)
   Genes: ACAA1 or HSD17B10 or HADHA or ACOX3 or ACOT7 or ACOT8 or ACOT2 or ECHS1 or SLC27A1 or HSD17B4 or BAAT or HADHB or HADH or SLC27A2 or SLC27A3 or AASDH or ACOX1 or ACSF2 or SLC27A4 or ACAA2 or ACSF3 or ACOT4 or ACOT1 or AMACR

23. MAR01066, EC 1.1.1.35, 1.3.3.6, 2.3.1.154, 2.3.1.16, 3.1.2.2, 4.2.1.17, 5.1.99.4, 6.2.1.-
   9,10-epoxy-(6Z,12Z)-octadecadienoic acid + ATP + CoA + 2 H2O + NAD+ + O2 -> 7,8-epoxy-(4Z,10Z)-hexadecadienoic acid + acetyl-CoA + AMP + 2 H+ + H2O2 + NADH + PPi  (cytosol)
   Genes: ACAA1 or HSD17B10 or HADHA or ACOX3 or ACOT7 or ACOT8 or ACOT2 or ECHS1 or SLC27A1 or HSD17B4 or BAAT or HADHB or HADH or SLC27A2 or SLC27A3 or AASDH or ACOX1 or ACSF2 or SLC27A4 or ACAA2 or ACSF3 or ACOT4 or ACOT1 or AMACR

24. MAR01067, EC 1.1.1.35, 1.3.3.6, 2.3.1.154, 2.3.1.16, 3.1.2.2, 4.2.1.17, 5.1.99.4, 6.2.1.-
   7,8-epoxy-(4Z,10Z)-hexadecadienoic acid + ATP + CoA + 2 H2O + NAD+ + O2 -> 5,6-epoxy-(8Z)-tetradecenoic acid + acetyl-CoA + AMP + H2O2 + NADH + PPi  (cytosol)
   Genes: ACAA1 or HSD17B10 or HADHA or ACOX3 or ACOT7 or ACOT8 or ACOT2 or ECHS1 or SLC27A1 or HSD17B4 or BAAT or HADHB or HADH or SLC27A2 or SLC27A3 or AASDH or ACOX1 or ACSF2 or SLC27A4 or ACAA2 or ACSF3 or ACOT4 or ACOT1 or AMACR

25. MAR00951, EC 1.14.14.1
   arachidonate + FADH2 + O2 -> 11,12-EET + FAD + H2O  (cytosol)
   Genes: CYP3A43 or CYP2D6 or CYP3A5 or CYP2C18 or CYP2E1 or CYP2J2 or CYP19A1 or CYP1B1 or CYP2C9 or CYP2C8 or CYP1A1 or CYP1A2 or CYP4B1 or CYP2U1 or CYP3A4 or CYP3A7 or CYP2C19 or CYP2S1 or CYP4F11 or CYP4Z1 or CYP4F12 or CYP4X1 or CYP4F8 or CYP2B6 or CYP2F1 or CYP2A13 or CYP2A7 or CYP2A6 or CYP3A7-CYP3A51P
   Evidence: PMID 8651708
   MetaNetX MNXR103863 Closed in the default model.

26. MAR00954, EC 1.14.14.1
   arachidonate + H+ + NADPH + O2 -> 14,15-EET + H2O + NADP+  (cytosol)
   Genes: CYP3A43 or CYP2D6 or CYP3A5 or CYP2C18 or CYP2E1 or CYP2J2 or CYP19A1 or CYP1B1 or CYP2C9 or CYP2C8 or CYP1A1 or CYP1A2 or CYP4B1 or CYP2U1 or CYP3A4 or CYP3A7 or CYP2C19 or CYP2S1 or CYP4F11 or CYP4Z1 or CYP4F12 or CYP4X1 or CYP4F8 or CYP2B6 or CYP2F1 or CYP2A13 or CYP2A7 or CYP2A6
   KEGG R07048; MetaNetX MNXR110758 Closed in the default model.

27. MAR00957, EC 3.3.2.9, 3.3.2.10
   14,15-EET + H2O -> 14,15-DHET  (cytosol)
   Genes: EPHX2 or EPHX1
   KEGG R07108; MetaNetX MNXR110816

28. MAR01068, EC 1.1.1.35, 1.3.3.6, 2.3.1.154, 2.3.1.16, 3.1.2.2, 4.2.1.17, 5.1.99.4, 6.2.1.-
   14,15-EET + ATP + CoA + 2 H2O + NAD+ + O2 -> 12,13-epoxy-(6Z,9Z)-octadecadienoic acid + acetyl-CoA + AMP + H2O2 + NADH + PPi  (cytosol)
   Genes: ACAA1 or HSD17B10 or HADHA or ACOX3 or ACOT7 or ACOT8 or ACOT2 or ECHS1 or SLC27A1 or HSD17B4 or BAAT or HADHB or HADH or SLC27A2 or SLC27A3 or AASDH or ACOX1 or ACSF2 or SLC27A4 or ACAA2 or ACSF3 or ACOT4 or ACOT1 or AMACR

29. MAR01069, EC 1.1.1.35, 1.3.3.6, 2.3.1.154, 2.3.1.16, 3.1.2.2, 4.2.1.17, 5.1.99.4, 6.2.1.-
   12,13-epoxy-(6Z,9Z)-octadecadienoic acid + ATP + CoA + 2 H2O + NAD+ + O2 -> 10,11-epoxy-(4Z,7Z)-hexadecadienoic acid + acetyl-CoA + AMP + 2 H+ + H2O2 + NADH + PPi  (cytosol)
   Genes: ACAA1 or HSD17B10 or HADHA or ACOX3 or ACOT7 or ACOT8 or ACOT2 or ECHS1 or SLC27A1 or HSD17B4 or BAAT or HADHB or HADH or SLC27A2 or SLC27A3 or AASDH or ACOX1 or ACSF2 or SLC27A4 or ACAA2 or ACSF3 or ACOT4 or ACOT1 or AMACR

30. MAR01070, EC 1.1.1.35, 1.3.3.6, 2.3.1.154, 2.3.1.16, 3.1.2.2, 4.2.1.17, 5.1.99.4, 6.2.1.-
   10,11-epoxy-(4Z,7Z)-hexadecadienoic acid + ATP + CoA + H+ + 2 H2O + NAD+ + O2 -> 8,9-epoxy-(5Z)-tetradecenoic acid + acetyl-CoA + AMP + H2O2 + NADH + PPi  (cytosol)
   Genes: ACAA1 or HSD17B10 or HADHA or ACOX3 or ACOT7 or ACOT8 or ACOT2 or ECHS1 or SLC27A1 or HSD17B4 or BAAT or HADHB or HADH or SLC27A2 or SLC27A3 or AASDH or ACOX1 or ACSF2 or SLC27A4 or ACAA2 or ACSF3 or ACOT4 or ACOT1 or AMACR

31. MAR00955, EC 1.14.14.1
   arachidonate + FADH2 + O2 -> 14,15-EET + FAD + H2O  (cytosol)
   Genes: CYP3A43 or CYP2D6 or CYP3A5 or CYP2C18 or CYP2E1 or CYP2J2 or CYP19A1 or CYP1B1 or CYP2C9 or CYP2C8 or CYP1A1 or CYP1A2 or CYP4B1 or CYP2U1 or CYP3A4 or CYP3A7 or CYP2C19 or CYP2S1 or CYP4F11 or CYP4Z1 or CYP4F12 or CYP4X1 or CYP4F8 or CYP2B6 or CYP2F1 or CYP2A13 or CYP2A7 or CYP2A6 or CYP3A7-CYP3A51P
   Evidence: PMID 8651708
   MetaNetX MNXR103865 Closed in the default model.

32. MAR00956, EC 1.14.14.1
   arachidonate + FADH2 + O2 -> 14,15-EET + FAD + H2O  (endoplasmic reticulum)
   Genes: CYP3A43 or CYP2D6 or CYP3A5 or CYP2C18 or CYP2E1 or CYP2J2 or CYP19A1 or CYP1B1 or CYP2C9 or CYP2C8 or CYP1A1 or CYP1A2 or CYP4B1 or CYP2U1 or CYP3A4 or CYP3A7 or CYP2C19 or CYP2S1 or CYP4F11 or CYP4Z1 or CYP4F12 or CYP4X1 or CYP4F8 or CYP2B6 or CYP2F1 or CYP2A13 or CYP2A7 or CYP2A6 or CYP3A7-CYP3A51P
   Evidence: PMID 8651708
   MetaNetX MNXR103865

33. MAR00958, EC 1.13.11.34
   arachidonate + O2 -> 5(S)-HPETE  (cytosol)
   Genes: ALOX5
   Evidence: PMID 3118366, 3164719, 3006030
   KEGG R01595; MetaNetX MNXR124874

34. MAR00959, EC 1.13.11.34
   5(S)-HPETE -> H2O + leukotriene A4  (cytosol)
   Genes: ALOX5
   Evidence: PMID 3164719, 3118366, 3006030
   KEGG R03058; MetaNetX MNXR107920 Closed in the default model.

35. MAR00960, EC 1.11.1.9
   5(S)-HPETE + 2 GSH -> 5(S)-HETE + GSSG + H2O  (cytosol)
   Genes: GPX7 or PRDX6 or GPX8 or GPX4 or GPX2 or GPX6 or GPX3 or GPX5 or GPX1
   KEGG R07034; MetaNetX MNXR110745 Closed in the default model.

36. MAR00961, EC 1.13.11.31
   5(S)-HETE + 2 H+ + O2 -> H2O + leukotriene B4  (cytosol)
   Genes: ALOX12
   Evidence: PMID 1326548, 7929234
   MetaNetX MNXR103948

37. Carbonyl Reductase (NADPH), EC 1.1.1.184
   leukotriene B4 + NADP+ -> 5-oxo-12-HETE + H+ + NADPH  (cytosol)
   Genes: CBR1 or CBR3
   Evidence: PMID 1326548, 7929234
   MetaNetX MNXR103916 Closed in the default model.

38. MAR00979
   5-oxo-12-HETE <-> 5-oxo-6-trans-LTB4  (cytosol)
   Evidence: PMID 1326548, 7929234
   MetaNetX MNXR103915

39. Leukotriene-B4 20-Monooxygenase, EC 1.14.13.30
   H+ + leukotriene B4 + NADPH + O2 -> 5,12,20-TriHETE + H2O + NADP+  (cytosol)
   Evidence: PMID 10224163, 2377602, 9837935
   MetaNetX MNXR103940

40. MAR00969, EC 1.14.13.30
   5(S)-HETE + H+ + NADPH + O2 -> 20-hydroxy-5S-HETE + H2O + NADP+  (cytosol)
   Genes: CYP4F11 or CYP4F22 or CYP4F2 or CYP4F8 or CYP4F3
   Evidence: PMID 7929234, 1326548
   MetaNetX MNXR103917

41. MAR00971, EC 1.13.11.34
   5(S)-HETE + 2 H+ + O2 -> 5,15-DiHETE + H2O  (cytosol)
   Genes: ALOX5
   Evidence: PMID 1326548, 7929234
   MetaNetX MNXR103918

42. MAR00973, EC 1.1.1.184
   5(S)-HETE + NADP+ <-> 5-oxo-ETE + H+ + NADPH  (cytosol)
   Genes: DHRS4 or CBR1 or CBR3
   Evidence: PMID 1326548, 7929234
   MetaNetX MNXR103919

43. MAR00976, EC 1.13.11.31
   5-oxo-ETE + 2 H+ + O2 -> 5-oxo-12-HETE + H2O  (cytosol)
   Genes: ALOX12
   Evidence: PMID 7929234, 1326548
   MetaNetX MNXR103949

44. Arachidonate 12-Lipoxygenase, EC 1.13.11.31
   2 5-oxo-ETE + O2 -> 2 5-oxo-12-HETE  (cytosol)
   Genes: ALOX12
   Evidence: PMID 1326548, 7929234
   MetaNetX MNXR103949 Closed in the default model.

45. MAR00963, EC 1.11.1.9
   5(S)-HPETE + 2 GSH -> 5(S)-HETE + GSSG + H2O  (mitochondria)
   Genes: GPX7 or PRDX6 or GPX8 or GPX4 or GPX2 or GPX6 or GPX3 or GPX5 or GPX1
   KEGG R07034; MetaNetX MNXR110745

46. MAR00964, EC 1.13.11.31
   5(S)-HETE + 2 H+ + O2 -> H2O + leukotriene B4  (mitochondria)
   Genes: ALOX12
   Evidence: PMID 1326548, 7929234
   MetaNetX MNXR103948 Closed in the default model.

47. Carbonyl Reductase (NADPH), EC 1.1.1.184
   leukotriene B4 + NADP+ <-> H+ + NADPH + 5-oxo-12-HETE  (mitochondria)
   Genes: DHRS4
   Evidence: PMID 1326548, 7929234
   MetaNetX MNXR103916

48. Carbonyl Reductase (NADPH), EC 1.1.1.184
   5(S)-HETE + NADP+ <-> H+ + NADPH + 5-oxo-ETE  (mitochondria)
   Genes: DHRS4
   Evidence: PMID 1326548, 7929234
   MetaNetX MNXR103919

49. Arachidonate 12-Lipoxygenase, EC 1.13.11.31
   O2 + 2 5-oxo-ETE -> 2 5-oxo-12-HETE  (mitochondria)
   Evidence: PMID 1326548, 7929234
   MetaNetX MNXR103949

50. MAR00967, EC 1.13.11.31
   5(S)-HETE + 2 H+ + O2 -> H2O + leukotriene B4  (endoplasmic reticulum)
   Genes: ALOX12
   Evidence: PMID 1326548, 7929234
   MetaNetX MNXR103948 Closed in the default model.

51. MAR00980, EC 1.1.1.184
   5,12-DiHETE + NADP+ -> 5-oxo-12-HETE + H+ + NADPH  (cytosol)
   Genes: DHRS4 or CBR1 or CBR3
   Evidence: PMID 7929234, 1326548
   MetaNetX MNXR103916 Closed in the default model.

52. MAR00981, EC 1.14.13.30
   5,12-DiHETE + H+ + NADPH + O2 -> 5,12,20-TriHETE + H2O + NADP+  (cytosol)
   Genes: CYP4F11 or CYP4F22 or CYP4F2 or CYP4F8 or CYP4F3
   Evidence: PMID 9837935, 2377602, 10224163
   MetaNetX MNXR103940 Closed in the default model.

53. MAR00983, EC 1.13.11.33
   arachidonate + O2 -> 15(S)-HPETE  (cytosol)
   Genes: ALOX15 or ALOX15B
   KEGG R01593; MetaNetX MNXR107075 Closed in the default model.

54. MAR00991, EC 1.14.14.1
   15(S)-HPETE <-> 15H-11,12-EETA  (cytosol)
   Genes: CYP3A43 or CYP2D6 or CYP3A5 or CYP2C18 or CYP2E1 or CYP2J2 or CYP19A1 or CYP1B1 or CYP2C9 or CYP2C8 or CYP1A1 or CYP1A2 or CYP4B1 or CYP2U1 or CYP3A4 or CYP3A7 or CYP2C19 or CYP2S1 or CYP4F11 or CYP4Z1 or CYP4F12 or CYP4X1 or CYP4F8 or CYP2B6 or CYP2F1 or CYP2A13 or CYP2A7 or CYP2A6
   KEGG R07042; MetaNetX MNXR110752

55. MAR00992, EC 1.14.14.1
   11,12,15-THETA <-> 15H-11,12-EETA + H2O  (cytosol)
   Genes: CYP3A43 or CYP2D6 or CYP3A5 or CYP2C18 or CYP2E1 or CYP2J2 or CYP19A1 or CYP1B1 or CYP2C9 or CYP2C8 or CYP1A1 or CYP1A2 or CYP4B1 or CYP2U1 or CYP3A4 or CYP3A7 or CYP2C19 or CYP2S1 or CYP4F11 or CYP4Z1 or CYP4F12 or CYP4X1 or CYP4F8 or CYP2B6 or CYP2F1 or CYP2A13 or CYP2A7 or CYP2A6
   KEGG R07044; MetaNetX MNXR110754

56. MAR00993, EC 1.14.14.1
   11h-14,15-EETA <-> 15(S)-HPETE  (cytosol)
   Genes: CYP3A43 or CYP2D6 or CYP3A5 or CYP2C18 or CYP2E1 or CYP2J2 or CYP19A1 or CYP1B1 or CYP2C9 or CYP2C8 or CYP1A1 or CYP1A2 or CYP4B1 or CYP2U1 or CYP3A4 or CYP3A7 or CYP2C19 or CYP2S1 or CYP4F11 or CYP4Z1 or CYP4F12 or CYP4X1 or CYP4F8 or CYP2B6 or CYP2F1 or CYP2A13 or CYP2A7 or CYP2A6
   KEGG R07043; MetaNetX MNXR110753

57. MAR01015, EC 1.13.11.34
   15(S)-HPETE + O2 -> 5,6-epoxytetraene + H2O2  (cytosol)
   Genes: ALOX5
   Evidence: PMID 9870464, 11323741
   MetaNetX MNXR103777 Closed in the default model.

58. MAR01020, EC 3.3.2.9, 3.3.2.10
   5,6-epoxytetraene + H2O <-> lipoxin B4  (cytosol)
   Genes: EPHX2 or EPHX1
   Evidence: PMID 11323741, 9870464
   KEGG R07032; MetaNetX MNXR103779, MNXR110744

59. MAR01025, EC 3.3.2.9, 3.3.2.10
   5,6-epoxytetraene + H2O -> lipoxin A4  (cytosol)
   Genes: EPHX2 or EPHX1
   Evidence: PMID 9870464, 11323741
   KEGG R07031; MetaNetX MNXR103780, MNXR110743 Closed in the default model.

60. MAR00985, EC 1.13.11.33
   arachidonate + O2 -> 15(S)-HPETE  (nucleus)
   Genes: ALOX15 or ALOX15B
   KEGG R01593

61. MAR01011, EC 1.13.11.31
   14,15-DiHETE <-> 15(S)-HPETE  (nucleus)
   Genes: ALOX12
   Evidence: PMID 10224163
   KEGG R07043; MetaNetX MNXR103778

62. MAR01016, EC 1.13.11.34
   15(S)-HPETE + O2 -> 5,6-epoxytetraene + H2O2  (nucleus)
   Genes: ALOX5
   Evidence: PMID 9870464, 11323741
   MetaNetX MNXR103777 Closed in the default model.

63. MAR01021, EC 3.3.2.9, 3.3.2.10
   5,6-epoxytetraene + H2O <-> lipoxin B4  (nucleus)
   Genes: EPHX2 or EPHX1
   Evidence: PMID 11323741, 9870464
   KEGG R07032; MetaNetX MNXR103779, MNXR110744

64. MAR01026, EC 3.3.2.9, 3.3.2.10
   5,6-epoxytetraene + H2O <-> lipoxin A4  (nucleus)
   Genes: EPHX2 or EPHX1
   Evidence: PMID 9870464, 11323741
   KEGG R07031; MetaNetX MNXR110743

65. MAR00986, EC 1.13.11.33
   arachidonate + O2 -> 15(S)-HPETE  (endoplasmic reticulum)
   Genes: ALOX15 or ALOX15B
   KEGG R01593

66. MAR01017, EC 1.13.11.34
   15(S)-HPETE + O2 -> 5,6-epoxytetraene + H2O2  (endoplasmic reticulum)
   Genes: ALOX5
   Evidence: PMID 9870464, 11323741
   MetaNetX MNXR103777

67. MAR01022, EC 3.3.2.9, 3.3.2.10
   5,6-epoxytetraene + H2O <-> lipoxin B4  (endoplasmic reticulum)
   Genes: EPHX2 or EPHX1
   Evidence: PMID 11323741, 9870464
   KEGG R07032; MetaNetX MNXR103779, MNXR110744

68. MAR01027, EC 3.3.2.9, 3.3.2.10
   5,6-epoxytetraene + H2O <-> lipoxin A4  (endoplasmic reticulum)
   Genes: EPHX2 or EPHX1
   Evidence: PMID 9870464, 11323741
   KEGG R07031; MetaNetX MNXR103780, MNXR110743

69. MAR00994, EC 1.14.14.1
   11,14,15-THETA <-> 11h-14,15-EETA + H2O  (cytosol)
   Genes: CYP3A43 or CYP2D6 or CYP3A5 or CYP2C18 or CYP2E1 or CYP2J2 or CYP19A1 or CYP1B1 or CYP2C9 or CYP2C8 or CYP1A1 or CYP1A2 or CYP4B1 or CYP2U1 or CYP3A4 or CYP3A7 or CYP2C19 or CYP2S1 or CYP4F11 or CYP4Z1 or CYP4F12 or CYP4X1 or CYP4F8 or CYP2B6 or CYP2F1 or CYP2A13 or CYP2A7 or CYP2A6
   KEGG R07045; MetaNetX MNXR110755

70. MAR00995, EC 1.14.99.1
   arachidonate + H+ + NADPH + O2 -> 15(R)-HETE + H2O + NADP+  (cytosol)
   Genes: PTGS2 or PTGS1

71. MAR00998, EC 1.13.11.34
   15(R)-HETE + O2 -> (5S,6S)-epoxy-(15R)-hydroxy-ETE + H2O  (cytosol)
   Genes: ALOX5
   Evidence: PMID 11323741, 11323741, 9870464
   MetaNetX MNXR103597

72. MAR01002, EC 3.3.2.9, 3.3.2.10
   (5S,6S)-epoxy-(15R)-hydroxy-ETE + H2O <-> 15-epi-lipoxin A4  (cytosol)
   Genes: EPHX2 or EPHX1
   Evidence: PMID 11323741, 9870464, 11323741
   MetaNetX MNXR103586

73. MAR01006, EC 3.3.2.9, 3.3.2.10
   (5S,6S)-epoxy-(15R)-hydroxy-ETE + H2O <-> 15-epi-lipoxin B4  (cytosol)
   Genes: EPHX2 or EPHX1
   Evidence: PMID 11323741, 11323741, 9870464
   MetaNetX MNXR103588

74. MAR00997, EC 1.14.99.1
   arachidonate + H+ + NADPH + O2 -> 15(R)-HETE + H2O + NADP+  (endoplasmic reticulum)
   Genes: PTGS2 or PTGS1

75. MAR01000, EC 1.13.11.34
   15(R)-HETE + O2 -> (5S,6S)-epoxy-(15R)-hydroxy-ETE + H2O  (endoplasmic reticulum)
   Genes: ALOX5
   Evidence: PMID 11323741, 11323741, 9870464
   MetaNetX MNXR103597

76. MAR01004, EC 3.3.2.9, 3.3.2.10
   (5S,6S)-epoxy-(15R)-hydroxy-ETE + H2O <-> 15-epi-lipoxin A4  (endoplasmic reticulum)
   Genes: EPHX2 or EPHX1
   Evidence: PMID 11323741, 9870464, 11323741
   MetaNetX MNXR103586

77. MAR01008, EC 3.3.2.9, 3.3.2.10
   (5S,6S)-epoxy-(15R)-hydroxy-ETE + H2O <-> 15-epi-lipoxin B4  (endoplasmic reticulum)
   Genes: EPHX2 or EPHX1
   Evidence: PMID 11323741, 11323741, 9870464
   MetaNetX MNXR103588

78. MAR01010, EC 1.13.11.31
   14,15-DiHETE -> 15(S)-HPETE  (cytosol)
   Genes: ALOX12
   Evidence: PMID 10224163
   KEGG R07043; MetaNetX MNXR103778 Closed in the default model.

79. MAR01013, EC 1.13.11.34
   14,15-DiHETE + 2 H+ + O2 -> H2O + lipoxin B4  (cytosol)
   Genes: ALOX5
   Evidence: PMID 9870464, 11323741
   MetaNetX MNXR103782

80. MAR01014, EC 1.13.11.34
   14,15-DiHETE + 2 H+ + O2 -> H2O + lipoxin B4  (nucleus)
   Genes: ALOX5
   Evidence: PMID 9870464, 11323741
   MetaNetX MNXR103782

81. MAR01029, EC 1.13.11.31
   arachidonate + O2 -> 12(S)-HPETE  (cytosol)
   Genes: ALOX12
   KEGG R01596; MetaNetX MNXR107078 Closed in the default model.

82. MAR01037, EC 1.13.11.31
   12(S)-HPETE + 2 GSH -> 12(S)-HETE + GSSG + H2O  (cytosol)
   Genes: ALOX12

83. MAR01040
   12(S)-HETE + NADP+ -> 12-oxoETE + H+ + NADPH  (cytosol)

84. MAR01071, EC 1.14.13.30
   12(S)-HETE + H+ + NADPH + O2 -> 12,20-diHETE + H2O + NADP+  (cytosol)
   Genes: CYP4F11 or CYP4F22 or CYP4F2 or CYP4F8 or CYP4F3
   Evidence: PMID 3040745
   MetaNetX MNXR103946

85. MAR01073, EC 1.13.11.31
   12(S)-HETE + 2 H+ + O2 -> 11,12-dihydroxy-(5E,7E,9E,14Z)-eicosatetraenoate + H2O  (cytosol)
   Genes: ALOX12

86. MAR01074, EC 1.3.1.-
   12(S)-HETE + H+ + NADH <-> 12-hetre + NAD+  (cytosol)
   Genes: PTGR1 or HSD17B12 or TECRL

87. MAR01075, EC 1.13.11.34
   12(S)-HETE + 2 H+ + O2 -> H2O + leukotriene B4  (cytosol)
   Genes: ALOX5
   Evidence: PMID 9837935, 2377602, 10224163
   MetaNetX MNXR103939 Closed in the default model.

88. MAR01041, EC 5.4.4.-
   12(S)-HPETE <-> hepoxilin B3  (cytosol)
   KEGG R07040; MetaNetX MNXR110750

89. MAR01042
   H2O + hepoxilin B3 <-> trioxilin B3  (cytosol)
   KEGG R07037; MetaNetX MNXR110747

90. MAR01043, EC 1.11.1.9
   12(S)-HPETE <-> hepoxilin A3  (cytosol)
   Genes: GPX7 or PRDX6 or GPX8 or GPX4 or GPX2 or GPX6 or GPX3 or GPX5 or GPX1
   Evidence: PMID 9837935, 3942774, 2377602, 10224163
   KEGG R07039; MetaNetX MNXR103944, MNXR110749

91. MAR01050, EC 2.5.1.18
   GSH + hepoxilin A3 <-> hepoxilin A3-c  (cytosol)
   Genes: MGST1 or GSTO2 or GSTP1 or MGST2 or GSTT2 or GSTZ1 or GSTT2B or GSTM1 or GSTM5 or GSTM3 or MGST3 or PTGES or GSTO1 or HPGDS or GSTM4 or GSTA4 or GSTA3 or GSTA5 or GSTK1 or GSTM2 or GSTA1 or GSTA2
   Evidence: PMID 9755286
   MetaNetX MNXR103945

92. MAR01055, EC 3.3.2.9, 3.3.2.10
   H2O + hepoxilin A3 <-> trioxilin A3  (cytosol)
   Genes: EPHX2 or EPHX1
   Evidence: PMID 3942774
   MetaNetX MNXR103943

93. MAR01059, EC 1.14.13.30
   H+ + hepoxilin A3 + NADPH + O2 -> 20-OH-hepoxilin A3 + H2O + NADP+  (cytosol)
   Genes: CYP4F11 or CYP4F22 or CYP4F2 or CYP4F8 or CYP4F3
   Evidence: PMID 9837935, 2377602, 10224163
   MetaNetX MNXR103942

94. MAR01030, EC 1.13.11.31
   arachidonate + O2 -> 12(S)-HPETE  (extracellular)
   Genes: ALOX12
   KEGG R01596; MetaNetX MNXR107078 Closed in the default model.

95. MAR01045, EC 1.11.1.9
   12(S)-HPETE <-> hepoxilin A3  (extracellular)
   Genes: GPX7 or PRDX6 or GPX8 or GPX4 or GPX2 or GPX6 or GPX3 or GPX5 or GPX1
   Evidence: PMID 9837935, 3942774, 2377602, 10224163
   KEGG R07039; MetaNetX MNXR103944

96. MAR01033, EC 1.13.11.31
   arachidonate + O2 -> 12(S)-HPETE  (endoplasmic reticulum)
   Genes: ALOX12
   KEGG R01596; MetaNetX MNXR107078

97. MAR01039, EC 1.13.11.31
   12(S)-HPETE + 2 GSH -> 12(S)-HETE + GSSG + H2O  (endoplasmic reticulum)
   Genes: ALOX12

98. MAR01072, EC 1.14.13.30
   12(S)-HETE + H+ + NADPH + O2 -> 12,20-diHETE + H2O + NADP+  (endoplasmic reticulum)
   Genes: CYP4F11 or CYP4F22 or CYP4F2 or CYP4F8 or CYP4F3
   Evidence: PMID 3040745
   MetaNetX MNXR103946

99. MAR01077, EC 1.13.11.34
   12(S)-HETE + 2 H+ + O2 -> H2O + leukotriene B4  (endoplasmic reticulum)
   Genes: ALOX5
   Evidence: PMID 9837935, 2377602, 10224163
   MetaNetX MNXR103939 Closed in the default model.

100. MAR01049, EC 1.11.1.9
   12(S)-HPETE <-> hepoxilin A3  (endoplasmic reticulum)
   Genes: GPX7 or PRDX6 or GPX8 or GPX4 or GPX2 or GPX6 or GPX3 or GPX5 or GPX1
   Evidence: PMID 9837935, 3942774, 2377602, 10224163
   KEGG R07039; MetaNetX MNXR103944

101. MAR01057, EC 3.3.2.9, 3.3.2.10
   H2O + hepoxilin A3 <-> trioxilin A3  (endoplasmic reticulum)
   Genes: EPHX2 or EPHX1
   Evidence: PMID 3942774
   MetaNetX MNXR103943

102. MAR01061, EC 1.14.13.30
   H+ + hepoxilin A3 + NADPH + O2 -> 20-OH-hepoxilin A3 + H2O + NADP+  (endoplasmic reticulum)
   Genes: CYP4F11 or CYP4F22 or CYP4F2 or CYP4F8 or CYP4F3
   Evidence: PMID 9837935, 2377602, 10224163
   MetaNetX MNXR103942

103. MAR01062, EC 1.13.11.31
   arachidonate + O2 -> 8(S)-HPETE  (cytosol)
   Genes: ALOX12
   KEGG R07053; MetaNetX MNXR110763

104. MAR01063, EC 1.13.11.31
   8(S)-HPETE + 2 GSH -> 8(S)-HETE + GSSG + H2O  (cytosol)
   Genes: ALOX12

105. MAR01064, EC 1.13.11.31
   arachidonate + O2 -> (11R)-HPETE  (cytosol)
   Genes: ALOX12
   KEGG R07047; MetaNetX MNXR110757

106. MAR03015, EC 3.1.2.2, 3.1.2.22
   arachidonyl-CoA + H2O -> arachidonate + CoA + H+  (peroxisome)
   Genes: ACOT7 or ACOT2 or PPT1 or BAAT or ACOT4 or ACOT1 or ACOT6 or PPT2 or EGFL8
   Evidence: PMID 10092594, 6151837
   KEGG R08183; MetaNetX MNXR105320, MNXR99131 Closed in the default model.

107. MAR00987, EC 1.13.11.33
   arachidonate + O2 -> 15(S)-HPETE  (peroxisome)
   Genes: ALOX15 or ALOX15B
   KEGG R01593

108. MAR01018, EC 1.13.11.34
   15(S)-HPETE + O2 -> 5,6-epoxytetraene + H2O2  (peroxisome)
   Genes: ALOX5
   Evidence: PMID 9870464, 11323741
   MetaNetX MNXR103777

109. MAR01023, EC 3.3.2.9, 3.3.2.10
   5,6-epoxytetraene + H2O <-> lipoxin B4  (peroxisome)
   Genes: EPHX2 or EPHX1
   Evidence: PMID 11323741, 9870464
   KEGG R07032; MetaNetX MNXR103779, MNXR110744

110. MAR01028, EC 3.3.2.9, 3.3.2.10
   5,6-epoxytetraene + H2O <-> lipoxin A4  (peroxisome)
   Genes: EPHX2 or EPHX1
   Evidence: PMID 9870464, 11323741
   KEGG R07031; MetaNetX MNXR103780, MNXR110743

111. MAR00996, EC 1.14.99.1
   arachidonate + H+ + NADPH + O2 -> 15(R)-HETE + H2O + NADP+  (peroxisome)
   Genes: PTGS2 or PTGS1

112. MAR00999, EC 1.13.11.34
   15(R)-HETE + O2 -> (5S,6S)-epoxy-(15R)-hydroxy-ETE + H2O  (peroxisome)
   Genes: ALOX5
   Evidence: PMID 11323741, 11323741, 9870464
   MetaNetX MNXR103597

113. MAR01003, EC 3.3.2.9, 3.3.2.10
   (5S,6S)-epoxy-(15R)-hydroxy-ETE + H2O <-> 15-epi-lipoxin A4  (peroxisome)
   Genes: EPHX2 or EPHX1
   Evidence: PMID 11323741, 9870464, 11323741
   MetaNetX MNXR103586

114. MAR01007, EC 3.3.2.9, 3.3.2.10
   (5S,6S)-epoxy-(15R)-hydroxy-ETE + H2O <-> 15-epi-lipoxin B4  (peroxisome)
   Genes: EPHX2 or EPHX1
   Evidence: PMID 11323741, 11323741, 9870464
   MetaNetX MNXR103588

115. MAR01034, EC 1.13.11.31
   arachidonate + O2 -> 12(S)-HPETE  (peroxisome)
   Genes: ALOX12
   KEGG R01596; MetaNetX MNXR107078

116. MAR01048, EC 1.11.1.9
   12(S)-HPETE <-> hepoxilin A3  (peroxisome)
   Genes: GPX7 or PRDX6 or GPX8 or GPX4 or GPX2 or GPX6 or GPX3 or GPX5 or GPX1
   Evidence: PMID 9837935, 3942774, 2377602, 10224163
   KEGG R07039; MetaNetX MNXR103944

117. MAR01054, EC 2.5.1.18
   GSH + hepoxilin A3 <-> hepoxilin A3-c  (peroxisome)
   Genes: MGST1 or GSTO2 or GSTP1 or MGST2 or GSTT2 or GSTZ1 or GSTT2B or GSTM1 or GSTM5 or GSTM3 or MGST3 or PTGES or GSTO1 or HPGDS or GSTM4 or GSTA4 or GSTA3 or GSTA5 or GSTK1 or GSTM2 or GSTA1 or GSTA2
   Evidence: PMID 9755286
   MetaNetX MNXR103945

118. MAR01058, EC 3.3.2.9, 3.3.2.10
   H2O + hepoxilin A3 <-> trioxilin A3  (peroxisome)
   Genes: EPHX2 or EPHX1
   Evidence: PMID 3942774
   MetaNetX MNXR103943